One subsystem of The Consensus Genome-Scale Metabolic Model of Yeast (hongzhonglu/digital_cell_course), a genome-scale metabolic model of Saccharomyces cerevisiae S288C: 13 reactions and 10 genes.

- chorismate + L-glutamine → 4-amino-4-deoxychorismate + L-glutamate in the cytoplasm. 4-amino-4-deoxychorismate synthase (EC 2.6.1.85), encoded by ABZ1. KEGG R01716; MetaNetX MNXR95440.
- 4-amino-4-deoxychorismate → 4-aminobenzoate + H+ + pyruvate in the cytoplasm. 4-aminobenzoate synthase (EC 4.1.3.38), encoded by ABZ2. KEGG R05553; MetaNetX MNXR95436.
- 7,8-dihydropteroate + ATP + L-glutamate → ADP + dihydrofolic acid + H+ + phosphate in the cytoplasm. dihydrofolate synthase (EC 6.3.2.12), encoded by FOL3. PMID 11731153. KEGG R02237; MetaNetX MNXR140043. MetaNetX ID curated (PR #220)
- dihydrofolic acid + H+ + NADPH → NADP(+) + THF in the cytoplasm. dihydrofolate reductase (EC 1.5.1.3), encoded by DFR1. KEGG R00939; MetaNetX MNXR97401.
- ATP + L-glutamate + THF ⇌ 5,6,7,8-tetrahydrofolyl-L-glutamic acid + ADP + H+ + phosphate in the cytoplasm. tetrahydrofolate:L-glutamate gamma-ligase (ADP-forming) (EC 6.3.2.17), encoded by RMA1 or MET7. PMID 10799479, 21190580. KEGG R00942; MetaNetX MNXR143412. MetaNetX ID curated (PR #220)
- 7,8-dihydroneopterin → 2-amino-6-(hydroxymethyl)-7,8-dihydropteridin-4-ol + glycolaldehyde in the mitochondrion. dihydroneopterin aldolase (EC 2.5.1.15, 2.7.6.3, 4.1.2.25), encoded by FOL1. KEGG R03504; MetaNetX MNXR97415.
- 2-amino-6-(hydroxymethyl)-7,8-dihydropteridin-4-ol + ATP → (2-amino-4-hydroxy-7,8-dihydropteridin-6-yl)methyl trihydrogen diphosphate + AMP + H+ in the mitochondrion. 2-amino-4-hydroxy-6-hydroxymethyldihydropteridine diphosphokinase (EC 2.5.1.15, 2.7.6.3, 4.1.2.25), encoded by FOL1. KEGG R03503; MetaNetX MNXR100694.
- (2-amino-4-hydroxy-7,8-dihydropteridin-6-yl)methyl trihydrogen diphosphate + 4-aminobenzoate → 7,8-dihydropteroate + diphosphate in the mitochondrion. dihydropteroate synthase (EC 2.5.1.15, 2.7.6.3, 4.1.2.25), encoded by FOL1. KEGG R03067; MetaNetX MNXR140085. MetaNetX ID curated (PR #220)
- 2-amino-6-(hydroxymethyl)-7,8-dihydropteridin-4-ol + 4-aminobenzoate → 7,8-dihydropteroate + H2O in the mitochondrion. dihydropteroate synthase (EC 2.5.1.15, 2.7.6.3, 4.1.2.25), encoded by FOL1. KEGG R03066; MetaNetX MNXR140386. MetaNetX ID curated (PR #220)
- GTP + H2O → 7,8-dihydroneopterin 3'-triphosphate + formate + H+ in the cytoplasm. GTP cyclohydrolase I (EC 3.5.4.16), encoded by FOL2. KEGG R00424; MetaNetX MNXR100453.
- 7,8-dihydroneopterin 3'-triphosphate + 3 H2O → 7,8-dihydroneopterin + 2 H+ + 3 phosphate in the cytoplasm. alkaline phosphatase (dihydroneopterin) (EC 3.1.3.1, 3.1.3.54, 3.1.7.6), encoded by PHO8. KEGG R04620; MetaNetX MNXR139295. MetaNetX ID curated (PR #220)
- 7,8-dihydroneopterin 3'-triphosphate + H2O → 7,8-dihydroneopterin 3'-phosphate + diphosphate + H+ in the cytoplasm. dihydroneopterin triphosphate pyrophosphatase, no gene assigned. KEGG R04638; MetaNetX MNXR97680.
- 7,8-dihydroneopterin 3'-phosphate + H2O → 7,8-dihydroneopterin + phosphate in the cytoplasm. dihydroneopterin monophosphate dephosphorylase (EC 3.6.-.-), encoded by GET3. KEGG R04621; MetaNetX MNXR126238. MetaNetX ID curated (PR #220)

Genes: FOL1, ABZ1, ABZ2, PHO8, DFR1, FOL3, GET3, FOL2, RMA1, MET7

Subsystem: Folate biosynthesis